EMBL GEMs Actinomyces johnsonii F0542: Citric Acid Cycle
Organism: Actinomyces johnsonii F0542
11 reactions and 12 genes.
The model file names no subsystems; reactions are grouped by the subsystem or pathway that their identifiers have in BiGG, VMH, KEGG or MetaCyc, so a group may be only a fragment of its pathway.

1. Oxoglutarate dehydrogenase (dihydrolipoamide S-succinyltransferase), EC 2.3.1.61
   Coenzyme A + S Succinyldihydrolipoamide => Succinyl-CoA + Dihydrolipoamide  (cytosol)
   Genes: WP_034473455.1

2. Succinyl-CoA synthetase (ADP-forming), EC 6.2.1.5
   ATP + Coenzyme A + Succinate <=> ADP + Phosphate + Succinyl-CoA  (cytosol)
   Genes: WP_021608583.1 and WP_021608584.1

3. Fumarase, EC 4.2.1.2
   Fumarate + H2O <=> L-Malate  (cytosol)
   Genes: WP_009233500.1

4. Malate dehydrogenase, EC 1.1.1.37
   L-Malate + Nicotinamide adenine dinucleotide <=> H+ + Nicotinamide adenine dinucleotide - reduced + Oxaloacetate  (cytosol)
   Genes: WP_009233640.1 or WP_021604892.1 or WP_021610205.1

5. Citrate synthase, EC 2.3.3.3
   Acetyl-CoA + H2O + Oxaloacetate => Citrate + Coenzyme A + H+  (cytosol)
   Genes: WP_009234175.1

6. Aconitase, EC 4.2.1.3
   Citrate <=> Isocitrate  (cytosol)
   Genes: WP_021608517.1

7. Aconitase (half-reaction B, Isocitrate hydro-lyase), EC 4.2.1.3
   Cis-Aconitate + H2O <=> Isocitrate  (cytosol)
   Genes: WP_021608517.1

8. Isocitrate dehydrogenase (NADP), EC 1.1.1.42
   Isocitrate + Nicotinamide adenine dinucleotide phosphate <=> 2-Oxoglutarate + CO2 + Nicotinamide adenine dinucleotide phosphate - reduced  (cytosol)
   Genes: WP_051263565.1

9. 2 oxoglutarate decarboxylase, EC 4.1.1.71
   2-Oxoglutarate + H+ => CO2 + Succinic semialdehyde  (cytosol)
   Genes: WP_021610390.1

10. Aconitase (half-reaction A, Citrate hydro-lyase), EC 4.2.1.3
   Citrate <=> Cis-Aconitate + H2O  (cytosol)
   Genes: WP_021608517.1

11. Succinate dehydrogenase, EC 1.3.5.1
   Flavin adenine dinucleotide reduced + Fumarate => Flavin adenine dinucleotide oxidized + Succinate  (cytosol)
   Genes: WP_021609812.1